Alanine and aspartate metabolism in Sarcina nov ERR1203922
Subsystem of AGORA2 Sarcina nov ERR1203922, a genome-scale metabolic model of Sarcina nov ERR1203922, version 2.01. It holds 8 reactions and 10 genes.

1. Alanine glyoxylate aminotransferase (irreversible) (AGTi), EC 2.6.1.44
   L-alanine + glyoxylate => Glycine + Pyruvate  (cytosol)
   Genes: ERR1203922.contigs.RAST.CDS.432 and unknown gene
   MetaNetX MNXR574

2. Alanine Racemase (ALAR), EC 5.1.1.1
   L-alanine <=> D-alanine  (cytosol)
   Genes: ERR1203922.contigs.RAST.CDS.1673 or ERR1203922.contigs.RAST.CDS.2190
   Rhea 20252; KEGG R00401; MetaNetX MNXR95693

3. D-alanine--D-alanine ligase (EC 6.3.2.4) (ALAALA)
   2 D-alanine + ATP => ADP + D-Alanyl-D-alanine + H+ + phosphate  (cytosol)
   MetaNetX MNXR614

4. Argininosuccinate Lyase (ARGSL), EC 4.3.2.1
   N(omega)-(L-Arginino)succinate <=> L-arginine + Fumarate  (cytosol)
   Genes: ERR1203922.contigs.RAST.CDS.1193
   Rhea 24023; KEGG R01086; MetaNetX MNXR95948

5. Argininosuccinate Synthase (ARGSS), EC 6.3.4.5
   L-aspartate + ATP + L-citrulline => AMP + N(omega)-(L-Arginino)succinate + H+ + Diphosphate  (cytosol)
   Genes: ERR1203922.contigs.RAST.CDS.1192
   Rhea 10935; KEGG R01954; MetaNetX MNXR95949

6. asparagine synthetase (ASNS2), EC 6.3.1.1
   L-aspartate + ATP + Ammonium => AMP + L-asparagine + H+ + Diphosphate  (cytosol)
   Genes: ERR1203922.contigs.RAST.CDS.2518
   MetaNetX MNXR81756

7. L-Asparagine Amidohydrolase / Cyanoamino Acid Metabolism / Nitrogen Metabolism Ec:3.5.1.1 Ec:3.5.1.38 (r0127)
   L-asparagine + H2O => L-aspartate + Ammonium  (cytosol)
   Genes: ERR1203922.contigs.RAST.CDS.2739
   MetaNetX MNXR81754

8. Aspartate Transaminase (ASPTA), EC 2.6.1.1
   2-Oxoglutarate + L-aspartate <=> L-glutamate + Oxaloacetate  (cytosol)
   Genes: ERR1203922.contigs.RAST.CDS.896 or ERR1203922.contigs.RAST.CDS.2821 or ERR1203922.contigs.RAST.CDS.2539
   Rhea 21827; KEGG R00355; MetaNetX MNXR96079

Genes: ERR1203922.contigs.RAST.CDS.432, ERR1203922.contigs.RAST.CDS.1673, ERR1203922.contigs.RAST.CDS.2190, ERR1203922.contigs.RAST.CDS.1193, ERR1203922.contigs.RAST.CDS.1192, ERR1203922.contigs.RAST.CDS.2518, ERR1203922.contigs.RAST.CDS.896, ERR1203922.contigs.RAST.CDS.2821, ERR1203922.contigs.RAST.CDS.2539, ERR1203922.contigs.RAST.CDS.2739